One subsystem of LPlantarum (Anna-cell/mimeco), a genome-scale metabolic model of an organism or community that the file does not name: 4 reactions and 3 genes.

- PRPP + Adenine => PPi + H+ + AMP in the cytosol. AMP:diphosphate phospho-D-ribosyltransferase (EC 2.4.2.7), encoded by WP_003640768.1 or WP_003642086.1.
- PRPP + Guanine => PPi + H+ + GMP in the cytosol. GMP:diphosphate 5-phospho-alpha-D-ribosyltransferase (EC 2.4.2.7), encoded by WP_003640768.1 or WP_003641335.1 or WP_003642086.1.
- PRPP + 5-Amino-4-imidazolecarboxyamide => PPi + H+ + AICAR in the cytosol. 1-(5'-Phosphoribosyl)-5-amino-4-imidazolecarboxamide:pyrophosphate phosphoribosyltransferase (EC 2.4.2.7), encoded by WP_003640768.1.
- PPi + H+ + AICAR <=> PRPP + C04051 in the cytosol. adenine phosphoribosyltransferase (EC 2.4.2.7), encoded by WP_003640768.1.

Genes: WP_003640768.1, WP_003642086.1, WP_003641335.1

Subsystem: adenine and adenosine salvage I